Pantothenate and CoA biosynthesis in an organism or community that the file does not name
Subsystem of FNEB7-bin-1 (celawson87/reverseEcology), a genome-scale metabolic model of an organism or community that the file does not name. It holds 10 reactions and 8 genes.
The model file names no subsystems; reactions are grouped by the subsystem or pathway that their identifiers have in BiGG, VMH, KEGG or MetaCyc, so a group may be only a fragment of its pathway.

reaction | equation | compartment | EC | gene rule | PMID
rxn12510_c: ATP:pantothenate 4'-phosphotransferase | ATP + PAN ⇌ ADP + H+ + 4-phosphopantothenate | cytosol | 2.7.1.33 | FNEB7-bin-1_CDS_2044 | -
rxn09177_c: 4 Phosphopantothenate L cysteine ligase | CTP + L-Cysteine + 4-phosphopantothenate → PPi + CMP + 2 H+ + (R)-4'-Phosphopantothenoyl-L-cysteine | cytosol | 6.3.2.5 | FNEB7-bin-1_CDS_1922 | -
rxn02341_c: N-[(R)-4'-Phosphopantothenoyl]-L-cysteine carboxy-lyase | H+ + (R)-4'-Phosphopantothenoyl-L-cysteine → CO2 + Phosphopantetheine | cytosol | 4.1.1.36 | FNEB7-bin-1_CDS_1922 and FNEB7-bin-1_CDS_1922 | -
rxn02175_c: ATP:pantetheine-4'-phosphate adenylyltransferase | ATP + Phosphopantetheine ⇌ PPi + Dephospho-CoA | cytosol | 2.7.7.3 | FNEB7-bin-1_CDS_1773 | -
rxn00100_c: ATP:dephospho-CoA 3'-phosphotransferase | ATP + Dephospho-CoA → ADP + CoA + H+ | cytosol | 2.7.1.24 | FNEB7-bin-1_CDS_2430 | -
rxn12512_c: 4 Phosphopantothenate L cysteine ligase | ATP + L-Cysteine + 4-phosphopantothenate → PPi + AMP + 2 H+ + (R)-4'-Phosphopantothenoyl-L-cysteine | cytosol | 6.3.2.5, 6.3.2.51 | FNEB7-bin-1_CDS_1922 | -
rxn01790_c: Pantoate NADP 2 oxidoreductase | NADP + Pantoate ⇌ NADPH + H+ + 2-Dehydropantoate | cytosol | 1.1.1.169 | FNEB7-bin-1_CDS_1670 | -
rxn00912_c: 5 10 Methylenetetrahydrofolate 3 methyl 2 oxobutanoate hydroxymethyltransferase | H2O + 3-Methyl-2-oxobutanoate + 5-10-Methylenetetrahydrofolate ⇌ Tetrahydrofolate + 2-Dehydropantoate | cytosol | 2.1.2.11 | FNEB7-bin-1_CDS_2881 or FNEB7-bin-1_CDS_2228 | -
rxn02186_c: 2,3-Dihydroxy-3-methylbutanoate:NADP+ oxidoreductase (isomerizing) | NADPH + H+ + ALCTT ⇌ NADP + 2,3-Dihydroxy-isovalerate | cytosol | 1.1.1.86 | FNEB7-bin-1_CDS_1670 or FNEB7-bin-1_CDS_1670 | -
rxn00898_c: 2,3-Dihydroxy-3-methylbutanoate hydro-lyase | 2,3-Dihydroxy-isovalerate → H2O + 3-Methyl-2-oxobutanoate | cytosol | 4.2.1.9 | FNEB7-bin-1_CDS_1673 | -